Fatty acid degradation in Lactococcus lactis subsp. cremoris UC509.9
Subsystem of Path2Models BMID000000142277, a genome-scale metabolic model of Lactococcus lactis subsp. cremoris UC509.9. It holds 3 reactions and 3 genes.
The model assigns no subsystems; reactions are grouped by the KEGG pathway of their KEGG reaction, so a group may be only a fragment of its pathway. Arrows are two-way because the pipeline did not curate directions.

1. butanoyl-CoA:acetyl-CoA C-butanoyltransferase (MNXR343_i), EC 2.3.1.155, 2.3.1.16, 2.3.1.9
   CoA + 3-oxohexanoyl-CoA <=> acetyl-CoA(4-) + butanoyl-CoA  (intracellular)
   Genes: uc509_1526
   KEGG R01177

2. Acetyl-CoA:acetyl-CoA C-acetyltransferase (MNXR341_i), EC 2.3.1.16, 2.3.1.9
   CoA + acetoacetyl-CoA(4-) <=> 2 acetyl-CoA(4-)  (intracellular)
   Genes: uc509_1526
   KEGG R00238

3. primary_alcohol:NAD+ oxidoreductase (MNXR5765_i), EC 1.1.1.1, 1.1.1.71
   H(+) + NADH(2-) + aldehyde <=> NAD(+) + a primary alcohol  (intracellular)
   Genes: uc509_1761 or uc509_2132
   KEGG R00623, R07326

Genes: uc509_1526, uc509_1761, uc509_2132